Model Exported from COBRA Toolbox (emilpaulitz/PCM): Sulfur Cysteine and methionine metabolism
Organism: Synechocystis sp. PCC 6803
26 reactions and 29 genes.

1. sulfate adenylyltransferase (SADT), EC 2.7.7.4
   ATP + H+ + Sulfate → Adenylyl sulfate + Diphosphate  (cytosol)
   Genes: COBRAProtein144

2. adenylyl-sulfate kinase (ADSK), EC 2.7.1.25
   Adenylyl sulfate + ATP → ADP + H+ + 3''-Phosphoadenylyl sulfate  (cytosol)
   Genes: COBRAProtein145

3. phosphoadenylyl-sulfate reductase (thioredoxin) (PAPSR), EC 1.8.4.8
   3''-Phosphoadenylyl sulfate + Thioredoxin → 2 H+ + Adenosine 3'',5''-bisphosphate + Sulfite + Thioredoxin disulfide  (cytosol)
   Genes: COBRAProtein146

4. 3'',5''-bisphosphate nucleotidase (BPNT), EC 1.3.3.7
   H2O + Adenosine 3'',5''-bisphosphate → AMP + Orthophosphate  (cytosol)
   Genes: COBRAProtein147

5. ferredoxin-sulfite reductase (SULR_syn), EC 1.8.7.1
   6 Reduced ferredoxin + 8 H+ + Sulfite → 6 Oxidized ferredoxin + 3 H2O + Hydrogen sulfide  (cytosol)
   Genes: COBRAProtein148

6. cysteine synthase (CYSS), EC 2.5.1.47
   O-Acetyl-L-serine + Hydrogen sulfide → Acetate + L-Cysteine + H+  (cytosol)
   Genes: COBRAProtein142 or COBRAProtein143

7. L-cysteine sulfurtransferase (CYSST), EC 2.8.1.7
   L-Cysteine [cytosol] + Cysteine enzyme [cytosol] → L-Alanine [cytosol] + Sulfocysteine enzyme [cytosolicMembrane]
   Genes: COBRAProtein163 or COBRAProtein164 or COBRAProtein165

8. Cysteinyl-tRNA synthetase (CYSTRS), EC 6.1.1.16
   ATP + L-Cysteine + tRNA(Cys) → AMP + L-Cysteinyl-tRNA(Cys) + Diphosphate  (cytosol)
   Genes: COBRAProtein758

9. cysteine transaminase (CYSTA), EC 2.6.1.1
   2-Oxoglutarate + L-Cysteine ⇌ L-Glutamate + Mercaptopyruvate  (cytosol)
   Genes: COBRAProtein1

10. phosphoserine aminotransferase (PSTA), EC 2.6.1.52
   3-Phosphonooxypyruvate + L-Glutamate ⇌ 2-Oxoglutarate + O-Phospho-L-serine  (cytosol)
   Genes: COBRAProtein158

11. O-phospho-L-serine phosphohydrolase (PSP), EC 3.1.3.3
   H2O + O-Phospho-L-serine → 2 H+ + Orthophosphate + L-Serine  (cytosol)
   Genes: COBRAProtein176

12. serine O-acetyltransferase, irreversible (SERATi), EC 2.3.1.30
   Acetyl-CoA + L-Serine → O-Acetyl-L-serine + CoA  (cytosol)
   Genes: COBRAProtein141

13. sulfurtransferase (mercaptopyruvate) (MPPST), EC 2.8.1.1, 2.8.1.2
   Hydrogen cyanide + Mercaptopyruvate ⇌ H+ + Pyruvate + Thiocyanate  (cytosol)
   Genes: COBRAProtein789

14. sulfurtransferase (thiosulfate) (SULFT), EC 2.8.1.1, 2.8.1.2
   Cyanide ion + Thiosulfate ⇌ Sulfite + Thiocyanate  (cytosol)
   Genes: COBRAProtein789

15. O-Acetyl-L-homoserine acetate-lyase (adding methanethiol) (METACH), EC 2.5.1.49
   O-Acetyl-L-homoserine + Hydrogen sulfide → Acetate + H+ + L-Homocysteine  (cytosol)

16. methionine synthase irreversible (METS), EC 2.1.1.13
   5-Methyltetrahydrofolate + L-Homocysteine → H+ + L-Methionine + Tetrahydrofolate  (cytosol)
   Genes: COBRAProtein153

17. methionine adenosyltransferase (METAT), EC 2.5.1.6
   ATP + H2O + L-Methionine → S-Adenosyl-L-methionine + Orthophosphate + Diphosphate  (cytosol)
   Genes: COBRAProtein156

18. DNA (cytosine-5-)-methyltransferase (DNAMT_syn), EC 2.1.1.37
   S-Adenosyl-L-methionine + DNA cytosine → S-Adenosyl-L-homocysteine + DNA 5-methylcytosine + H+  (cytosol)
   Genes: COBRAProtein155

19. adenosylhomocysteinase (AHCi), EC 3.3.1.1
   S-Adenosyl-L-homocysteine + H2O → Adenosine + L-Homocysteine  (cytosol)
   Genes: COBRAProtein154

20. Methionyl-tRNA synthetase (METTRS), EC 6.1.1.10
   ATP + L-Methionine + tRNA(Met) → AMP + L-Methionyl-tRNA + Diphosphate  (cytosol)
   Genes: COBRAProtein755

21. Methionyl-tRNA formyltransferase (FMETTRS), EC 2.1.2.9
   10-Formyltetrahydrofolate + L-Methionyl-tRNA → N-Formylmethionyl-tRNA + H+ + Tetrahydrofolate  (cytosol)
   Genes: COBRAProtein744

22. phosphoadenylate 3'-nucleotidase (PAPSP), EC 3.1.3.7
   H2O + 3''-Phosphoadenylyl sulfate → Adenylyl sulfate + Orthophosphate  (cytosol)
   Genes: COBRAProtein147

23. homoserine O-trans-acetylase (HSERTA), EC 2.3.1.31
   Acetyl-CoA + L-Homoserine → O-Acetyl-L-homoserine + CoA  (cytosol)

24. L-cysteinylglycine dipeptidase (CYGLDP), EC 3.4.11.1, 3.4.11.2, 3.4.11.23
   Cys-Gly + H2O → L-Cysteine + Glycine  (cytosol)
   Genes: COBRAProtein172 and COBRAProtein173 and COBRAProtein175 and COBRAProtein174 and COBRAProtein171

25. 5''-methylthioadenosine phosphorylase (MTAP), EC 2.4.2.28
   5''-Methylthioadenosine + Orthophosphate → S-Methyl-5-thio-D-ribose 1-phosphate + Adenine  (cytosol)
   Genes: COBRAProtein556

26. 5-methylthioribose-1-phosphate isomerase (MTRI), EC 5.3.1.23
   S-Methyl-5-thio-D-ribose 1-phosphate ⇌ S-Methyl-5-thio-D-ribulose 1-phosphate  (cytosol)
   Genes: COBRAProtein557

Genes: COBRAProtein141, COBRAProtein142, COBRAProtein143, COBRAProtein144, COBRAProtein145, COBRAProtein146, COBRAProtein147, COBRAProtein148, COBRAProtein153, COBRAProtein154, COBRAProtein155, COBRAProtein156, COBRAProtein163, COBRAProtein164, COBRAProtein165, COBRAProtein172, COBRAProtein173, COBRAProtein175, COBRAProtein174, COBRAProtein171, COBRAProtein158, COBRAProtein176, COBRAProtein556, COBRAProtein557, COBRAProtein744, COBRAProtein755, COBRAProtein758, COBRAProtein789, COBRAProtein1